Lactococcus_lactis_subsp._lactis_Il1403_SEED_model (yw595/SEED): genome-scale metabolic model of Lactococcus lactis subsp. lactis Il1403
File iAO358_4.xml in the GitHub repository yw595/SEED.

The model has 635 reactions, 620 metabolites and 363 genes. Metabolites by compartment: cytosol 431, extracellular 189.
The model file names no subsystems; reactions are grouped by the subsystem or pathway that their identifiers have in BiGG, VMH, KEGG or MetaCyc, so a group may be only a fragment of its pathway.

Subsystems (reactions, genes):
- Reactions with no subsystem: 112, 74
- Transport: 99, 44
- Exchange and demand reactions: 95, 0
- Purine metabolism: 45, 32
- Pyrimidine metabolism: 40, 25
- Glycolysis / Gluconeogenesis: 14, 19
- Glycine, serine and threonine metabolism: 14, 13
- Pentose phosphate pathway: 14, 12
- Phenylalanine, tyrosine and tryptophan biosynthesis: 13, 14
- Arginine and proline metabolism: 11, 10
- Alanine, aspartate and glutamate metabolism: 10, 11
- Cysteine and methionine metabolism: 9, 7
- Pentose and glucuronate interconversions: 8, 6
- Histidine metabolism: 8, 7
- Terpenoid backbone biosynthesis: 8, 7
- Galactose metabolism: 7, 6
- Amino sugar and nucleotide sugar metabolism: 7, 7
- Nicotinate and nicotinamide metabolism: 7, 3
- Pantothenate and CoA biosynthesis: 6, 8
- Glycerophospholipid metabolism: 6, 7
- Riboflavin metabolism: 6, 4
- Phenylalanine metabolism: 5, 3
- Ubiquinone and other terpenoid-quinone biosynthesis: 5, 4
- Streptomycin biosynthesis: 5, 5
- One carbon pool by folate: 5, 3
- Glycerolipid metabolism: 5, 2
- Folate biosynthesis: 5, 4
- Valine, leucine and isoleucine biosynthesis: 5, 5
- Starch and sucrose metabolism: 4, 4
- Lysine biosynthesis: 4, 2
- Valine, leucine and isoleucine degradation: 3, 1
- Methane metabolism: 3, 3
- Glutathione metabolism: 3, 3
- Pyruvate metabolism: 3, 2
- Thiamine metabolism: 3, 4
- Taurine and hypotaurine metabolism: 2, 3
- L-methionine degradation III: 2, 1
- Tryptophan metabolism: 2, 2
- Peptidoglycan biosynthesis: 2, 1
- Butanoate metabolism: 2, 2
- D-Alanine metabolism: 2, 2
- Citrate cycle (TCA cycle): 2, 1
- Sulfur metabolism: 2, 0
- L-tryptophan degradation VIII (to tryptophol): 1, 1
- L-phenylalanine biosynthesis III (cytosolic, plants): 1, 1
- S-methyl-5-thio-alpha-D-ribose 1-phosphate degradation II: 1, 1
- L-lysine biosynthesis I: 1, 1
- Fatty acid biosynthesis: 1, 1
- Fatty Acid Degradation: 1, 1
- Carbon fixation pathways in prokaryotes: 1, 1
- glycerol degradation I: 1, 2
- Synthesis and degradation of ketone bodies: 1, 1
- superpathway of branched chain amino acid biosynthesis: 1, 1
- lactose and galactose degradation I: 1, 1
- C4 photosynthetic carbon assimilation cycle, NADP-ME type: 1, 1
- L-malate degradation I: 1, 1
- D-Glutamine and D-glutamate metabolism: 1, 1
- Benzoate degradation: 1, 1
- Fructose and mannose metabolism: 1, 1
- superoxide radicals degradation: 1, 1
- Carbon fixation in photosynthetic organisms: 1, 1
- sulfur oxidation IV (intracellular sulfur): 1, 1
- pentose phosphate pathway (oxidative branch) I: 1, 1
- 1,3-propanediol biosynthesis (engineered): 1, 0
- superpathway of cytosolic glycolysis (plants), pyruvate dehydrogenase and TCA cycle: 1, 0

Biomass reaction biomass objective function: 18.15 ATP + 0.074 DNA + 0.329 RNA + 4.201 PROT + 0.032 LIP + 0.015 LTA + 0.119 PG + 0.064 POLYS <=> 18.15 ADP + 18.15 Phosphate + Biomass